Others in Salmonella enterica subsp enterica serovar Enteritidis str 58 6482
Subsystem of AGORA2 Salmonella enterica subsp enterica serovar Enteritidis str 58 6482, a genome-scale metabolic model of Salmonella enterica subsp enterica serovar Enteritidis str 58 6482, version 2.01. It holds 5 reactions and 6 genes.

- L-Carnitinyl-CoA <=> crotonobetainyl-CoA + H2O in the cytosol. Carnityl-CoA dehydratse (EC 4.2.1.149), encoded by SEEE6482_RS34825.
- 2,3-Dihydroxybenzoate + ATP + H+ => (2,3-Dihydroxybenzoyl)adenylate + Diphosphate in the cytosol. 2,3-dihydroxybenzoate adenylate synthase (EC 2.7.7.58), encoded by SEEE6482_RS44505.
- NADP+ + Protein dithiol <=> H+ + NADPH + Protein disulfide in the cytosol. NADPH protein-disulfide oxidoreductase, encoded by SEEE6482_RS27285.
- Ubiquinone-8 + Tricarballylate => cis-Aconitate + Ubiquinol-8 in the cytosol. Tricarballylate oxidase, encoded by SEEE6482_RS43110 and SEEE6482_RS43115.
- H2O + Peptide-L-methionine + Oxidized thioredoxin <=> Peptide-L-methionine (R)-S-oxide + Reduced thioredoxin in the cytosol. Peptide-methionine thioredoxin-disulfide S-oxidoreductase, encoded by SEEE6482_RS30675.